Pathway: DNA replication - Pseudomonas sp. ML2-2023-6
KEGG pathway psmz03030
Organism: Pseudomonas sp. ML2-2023-6 (Prokaryotes > Bacteria > other Gammaproteobacteria > Pseudomonas)
The steps and any description are KEGG's general ones. This genome's genes are matched to them by orthology.
Only part of this genome's gene assignments is listed here.
Class: Genetic Information Processing > Replication and repair

## Genes
* ligA (V6L79_11860): DNA ligase (NAD+) [K01972; EC 6.5.1.2]
* dnaB (V6L79_00700): replicative DNA helicase [K02314; EC 5.6.2.3]
* dnaG (V6L79_05220): DNA primase [K02316; EC 2.7.7.101]
* polA (V6L79_04165): DNA polymerase I [K02335; EC 2.7.7.7]
* dnaE (V6L79_22335): DNA polymerase III subunit alpha [K02337; EC 2.7.7.7]
* dnaN (V6L79_03010): DNA polymerase III subunit beta [K02338; EC 2.7.7.7]
* holA (V6L79_06095): DNA polymerase III subunit delta [K02340; EC 2.7.7.7]
* dnaX (V6L79_11870): DNA polymerase III subunit gamma/tau [K02343; EC 2.7.7.7]
* rnhA (V6L79_20390): ribonuclease HI [K03469; EC 3.1.26.4]
* rnhB (V6L79_22340): ribonuclease HII [K03470; EC 3.1.26.4]
